One subsystem of Path2Models BMID000000140657, a genome-scale metabolic model of Aeromonas veronii (strain B565): 25 reactions and 55 genes.
The model assigns no subsystems; reactions are grouped by the KEGG pathway of their KEGG reaction, so a group may be only a fragment of its pathway. Arrows are two-way because the pipeline did not curate directions.

1. selenophosphate:L-seryl-tRNASec selenium transferase, EC 2.9.1.1
   H(+) + phosphate + L-selenocysteinyl-tRNA(Sec) <=> selenophosphate + L-seryl-tRNA(Sec)  (intracellular)
   Genes: B565_0312 or B565_2128 or MetaCyc_GHKF_327_MONOMER or MetaCyc_GHKF_2201_MONOMER

2. L-serine:tRNASec ligase (AMP-forming), EC 6.1.1.11
   H(+) + ATP + L-serine + tRNA(Sec) <=> diphosphate(3-) + AMP + L-seryl-tRNA(Sec)  (intracellular)
   Genes: B565_2274 or MetaCyc_GHKF_2348_MONOMER

3. L-glutamate:tRNA(Glu) ligase (AMP-forming), EC 6.1.1.17, 6.1.1.24
   ATP + L-glutamate + tRNA(Glu) <=> diphosphate(3-) + AMP + L-glutamyl-tRNA(Glu)  (intracellular)
   Genes: B565_3277 or MetaCyc_GHKF_3368_MONOMER

4. L-Glutamate:tRNA(Gln) ligase (AMP-forming), EC 6.1.1.24
   H(+) + ATP + tRNA(Gln) + L-glutamate <=> diphosphate(3-) + AMP + L-glutamyl-tRNA(Glu)  (intracellular)
   Genes: MetaCyc_GHKF_3368_MONOMER

5. Glu-tRNA(Gln):L-glutamine amido-ligase(ADP-forming), EC 6.3.5.7
   H2O + ATP + L-glutamine zwitterion + L-glutamyl-tRNA(Glu) <=> 2 H(+) + ADP + L-glutamate + Gln-tRNA(Gln) + phosphate  (intracellular)
   Genes: MetaCyc_GHKF_924_MONOMER

6. L-Glutamine:tRNA(Gln) ligase (AMP-forming), EC 6.1.1.18
   H(+) + diphosphate(3-) + AMP + Gln-tRNA(Gln) <=> ATP + L-glutamine zwitterion + tRNA(Gln)  (intracellular)
   Genes: B565_2667 or MetaCyc_GHKF_2752_MONOMER

7. L-Isoleucine:tRNA(Ile) ligase (AMP-forming), EC 6.1.1.5
   H(+) + diphosphate(3-) + AMP + L-isoleucyl-tRNA(Ile) <=> L-isoleucine zwitterion + ATP + tRNA(Ile)  (intracellular)
   Genes: B565_3473 or MetaCyc_GHKF_3572_MONOMER

8. L-Asparagine:tRNA(Asn) ligase (AMP-forming), EC 6.1.1.22
   H(+) + diphosphate(3-) + AMP + Asn-tRNA(Asn) <=> L-asparagine zwitterion + ATP + tRNA(Asn)  (intracellular)
   Genes: B565_2701 or MetaCyc_GHKF_2786_MONOMER

9. L-Histidine:tRNA(His) ligase (AMP-forming), EC 6.1.1.21
   H(+) + diphosphate(3-) + AMP + L-histidyl-tRNA(His) <=> L-histidine zwitterion + ATP + tRNA(His)  (intracellular)
   Genes: B565_2367 or MetaCyc_GHKF_2446_MONOMER

10. L-Phenylalanine:tRNA(Ala) ligase (AMP-forming), EC 6.1.1.20
   H(+) + diphosphate(3-) + AMP + L-phenylalanyl-tRNA(Phe) <=> ATP + tRNA(Phe) + L-phenylalanine  (intracellular)
   Genes: B565_1918 or B565_1919 or MetaCyc_GHKF_1988_MONOMER or MetaCyc_GHKF_1989_MONOMER or MetaCyc_GHKF_4085_MONOMER

11. L-Arginine:tRNA(Arg) ligase (AMP-forming), EC 6.1.1.19
   2 H(+) + diphosphate(3-) + AMP + Arg-tRNA(Arg) <=> ATP + L-argininium(1+) + tRNA(Arg)  (intracellular)
   Genes: B565_0101 or MetaCyc_GHKF_109_MONOMER

12. L-Cysteine:tRNA(Cys) ligase (AMP-forming), EC 6.1.1.16
   H(+) + ATP + L-cysteine zwitterion + tRNA(Cys) <=> diphosphate(3-) + AMP + L-cysteinyl-tRNA(Cys)  (intracellular)
   Genes: B565_2424 or MetaCyc_GHKF_2503_MONOMER

13. glycine:tRNA(Gly) ligase (AMP-forming), EC 6.1.1.14
   H(+) + diphosphate(3-) + AMP + glycyl-tRNA(Gly) <=> glycine + ATP + tRNA(Gly)  (intracellular)
   Genes: B565_3944 or B565_3945 or MetaCyc_GHKF_4081_MONOMER or MetaCyc_GHKF_4082_MONOMER

14. L-Aspartate:tRNA(Asp) ligase (AMP-forming), EC 6.1.1.12, 6.1.1.23
   ATP + L-aspartate(1-) + tRNA(Asp) <=> diphosphate(3-) + AMP + L-aspartyl-tRNA(Asn)  (intracellular)
   Genes: B565_1385 or MetaCyc_GHKF_1440_MONOMER

15. L-Serine:tRNA(Ser) ligase (AMP-forming), EC 6.1.1.11
   H(+) + diphosphate(3-) + AMP + L-seryl-tRNA(Ser) <=> ATP + L-serine + tRNA(Ser)  (intracellular)
   Genes: B565_2274

16. L-Methionine:tRNAMet ligase (AMP-forming), EC 6.1.1.10
   H(+) + diphosphate(3-) + AMP + Met-tRNA(Met) <=> ATP + L-methionine zwitterion + tRNA(Met)  (intracellular)
   Genes: B565_1898 or MetaCyc_GHKF_1968_MONOMER or MetaCyc_GHKF_3989_MONOMER

17. L-Valine:tRNAVal ligase (AMP-forming), EC 6.1.1.9
   H(+) + diphosphate(3-) + AMP + L-valyl-tRNA(Val) <=> L-valine zwitterion + ATP + tRNA(Val)  (intracellular)
   Genes: B565_0259 or MetaCyc_GHKF_273_MONOMER

18. L-Alanine:tRNA(Ala) ligase (AMP-forming), EC 6.1.1.7
   H(+) + diphosphate(3-) + AMP + Ala-tRNA(Ala) <=> ATP + L-alanine zwitterion + tRNA(Ala)  (intracellular)
   Genes: B565_3602 or MetaCyc_GHKF_3716_MONOMER

19. L-Lysine:tRNALys ligase (AMP-forming), EC 6.1.1.6
   H(+) + ATP + L-lysinium(1+) + MNXM95609 <=> diphosphate(3-) + AMP + L-lysyl-tRNA(Lys)  (intracellular)
   Genes: B565_0881 or MetaCyc_GHKF_920_MONOMER

20. L-Leucine:tRNA(Leu) ligase (AMP-forming), EC 6.1.1.4
   H(+) + diphosphate(3-) + AMP + Leu-tRNA(Leu) <=> L-leucine zwitterion + ATP + tRNA(Leu)  (intracellular)
   Genes: B565_0903

21. L-Threonine:tRNA(Thr) ligase (AMP-forming), EC 6.1.1.3
   H(+) + diphosphate(3-) + AMP + L-threonyl-tRNA(Thr) <=> L-threonine zwitterion + ATP + tRNA(Thr)  (intracellular)
   Genes: B565_1914 or MetaCyc_GHKF_1984_MONOMER

22. L-Tryptophan -tRNA(Trp) ligase (AMP-forming), EC 6.1.1.2
   H(+) + diphosphate(3-) + AMP + L-tryptophyl-tRNA(Trp) <=> ATP + tRNA(Trp) + L-tryptophan zwitterion  (intracellular)
   Genes: B565_0039 or B565_0976 or MetaCyc_GHKF_43_MONOMER or MetaCyc_GHKF_1016_MONOMER

23. L-Tyrosine:tRNA(Tyr) ligase (AMP-forming), EC 6.1.1.1
   H(+) + diphosphate(3-) + AMP + L-tyrosyl-tRNA(Tyr) <=> ATP + L-tyrosine zwitterion + tRNA(Tyr)  (intracellular)
   Genes: B565_0249 or B565_3017 or MetaCyc_GHKF_262_MONOMER or MetaCyc_GHKF_3105_MONOMER

24. L-proline:tRNA(Pro) ligase (AMP-forming), EC 6.1.1.15
   H(+) + diphosphate(3-) + AMP + L-prolyl-tRNA(Pro) <=> L-proline + ATP + tRNA(Pro)  (intracellular)
   Genes: B565_0582 or MetaCyc_GHKF_608_MONOMER

25. 10-Formyltetrahydrofolate:L-methionyl-tRNA N-formyltransferase, EC 2.1.2.9
   (6S)-5,6,7,8-tetrahydrofolate + N-formylmethionyl-tRNA(fMet) <=> 10-formyltetrahydrofolate(2-) + Met-tRNA(Met)  (intracellular)
   Genes: B565_3811

Subsystem: Aminoacyl-tRNA biosynthesis